oleate biosynthesis III (cyanobacteria) in an organism or community that the file does not name
Subsystem of SGB_006 (petemeng/metagenomics-best-practices), a genome-scale metabolic model of an organism or community that the file does not name. It holds 34 reactions and 3 genes.

- Acyl-CoA + 2-Acyl-sn-glycerol 3-phosphate -> H+ + CoA + 1,2-diacyl-sn-glycerol 3-phosphate in the cytosol. Acyl-CoA:2-acyl-sn-glycerol-3-phosphate O-acyltransferase (EC 2.3.1.51), encoded by SGB_006__k141_11221_6 or SGB_006__k141_8964_13.
- Glycerol-3-phosphate + Acyl-CoA -> CoA + 2-Acyl-sn-glycerol 3-phosphate in the cytosol. Acyl-CoA:sn-glycerol-3-phosphate 2-O-acyltransferase (EC 2.3.1.15), encoded by SGB_006__k141_19924_9.
- H+ + Dodecanoyl-ACP + 1-dodecanoyl-sn-glycerol 3-phosphate -> ACP + 1,2-didodecanoyl-sn-glycerol 3-phosphate in the cytosol. 1-tetradecanoyl-sn-glycerol 3-phosphate O-acyltransferase (n-C12:0) (EC 2.3.1.51), encoded by SGB_006__k141_11221_6 or SGB_006__k141_8964_13.
- H+ + Myristoyl-ACP + 1-tetradecanoyl-sn-glycerol 3-phosphate <-> ACP + 1,2-ditetradecanoyl-sn-glycerol 3-phosphate in the cytosol. 1-tetradecanoyl-sn-glycerol 3-phosphate O-acyltransferase (n-C14:0) (EC 2.3.1.51), encoded by SGB_006__k141_11221_6 or SGB_006__k141_8964_13.
- Glycerol-3-phosphate + Myristoyl-ACP <-> ACP + 1-tetradecanoyl-sn-glycerol 3-phosphate in the cytosol. glycerol-3-phosphate acyltransferase (C14:0) (EC 2.3.1.15), encoded by SGB_006__k141_19924_9.
- H+ + Myristoyl-CoA + 1-tetradecanoyl-sn-glycerol 3-phosphate -> CoA + 1,2-ditetradecanoyl-sn-glycerol 3-phosphate in the cytosol. myristoyl-1-acylglycerol-3-phosphate O-acyltransferase (EC 2.3.1.51), encoded by SGB_006__k141_11221_6 or SGB_006__k141_8964_13.
- Tetradecenoyl-ACP + 1-tetradec-7-enoyl-sn-glycerol 3-phosphate -> ACP + 1,2-ditetradec-7-enoyl-sn-glycerol 3-phosphate in the cytosol. 1-tetradec-7-enoyl-sn-glycerol 3-phosphate O-acyltransferase (n-C14:1) (EC 2.3.1.51), encoded by SGB_006__k141_11221_6 or SGB_006__k141_8964_13.
- Palmitoyl-ACP + 1-hexadecanoyl-sn-glycerol 3-phosphate -> ACP + 1,2-dihexadecanoyl-sn-glycerol 3-phosphate in the cytosol. 1-hexadecanoyl-sn-glycerol 3-phosphate O-acyltransferase (n-C16:0) (EC 2.3.1.51), encoded by SGB_006__k141_11221_6 or SGB_006__k141_8964_13.
- Hexadecenoyl-ACP + 1-hexadec-9-enoyl-sn-glycerol 3-phosphate -> ACP + 1,2-dihexadec-9-enoyl-sn-glycerol 3-phosphate in the cytosol. 1-hexadec-7-enoyl-sn-glycerol 3-phosphate O-acyltransferase (n-C16:1) (EC 2.3.1.51), encoded by SGB_006__k141_11221_6 or SGB_006__k141_8964_13.
- H+ + Octadecanoyl-ACP + 1-octadecanoyl-sn-glycerol 3-phosphate -> ACP + 1,2-dioctadecanoyl-sn-glycerol 3-phosphate in the cytosol. 1-octadecanoyl-sn-glycerol 3-phosphate O-acyltransferase (n-C18:0) (EC 2.3.1.51), encoded by SGB_006__k141_11221_6 or SGB_006__k141_8964_13.
- Octadecenoyl-ACP + 1-octadec-11-enoyl-sn-glycerol 3-phosphate -> ACP + 1,2-dioctadec-11-enoyl-sn-glycerol 3-phosphate in the cytosol. 1-octadec-7-enoyl-sn-glycerol 3-phosphate O-acyltransferase (n-C18:1) (EC 2.3.1.51), encoded by SGB_006__k141_11221_6 or SGB_006__k141_8964_13.
- Glycerol-3-phosphate + Dodecanoyl-ACP -> ACP + 1-dodecanoyl-sn-glycerol 3-phosphate in the cytosol. glycerol-3-phosphate acyltransferase (C12:0) (EC 2.3.1.15), encoded by SGB_006__k141_19924_9.
- H+ + Glycerol-3-phosphate + Tetradecenoyl-ACP -> ACP + 1-tetradec-7-enoyl-sn-glycerol 3-phosphate in the cytosol. glycerol-3-phosphate acyltransferase (C14:1) (EC 2.3.1.15), encoded by SGB_006__k141_19924_9.
- H+ + Glycerol-3-phosphate + Palmitoyl-ACP -> ACP + 1-hexadecanoyl-sn-glycerol 3-phosphate in the cytosol. glycerol-3-phosphate acyltransferase (C16:0) (EC 2.3.1.15), encoded by SGB_006__k141_19924_9.
- CoA + 1-hexadecanoyl-sn-glycerol 3-phosphate -> H+ + Glycerol-3-phosphate + Palmitoyl-CoA in the cytosol. glycerol-3-phosphate: acyl-coa acyltransferase (16:0) (EC 2.3.1.15), encoded by SGB_006__k141_19924_9.
- H+ + Glycerol-3-phosphate + Hexadecenoyl-ACP -> ACP + 1-hexadec-9-enoyl-sn-glycerol 3-phosphate in the cytosol. glycerol-3-phosphate acyltransferase (C16:1) (EC 2.3.1.15), encoded by SGB_006__k141_19924_9.
- Glycerol-3-phosphate + Octadecanoyl-ACP -> ACP + 1-octadecanoyl-sn-glycerol 3-phosphate in the cytosol. glycerol-3-phosphate acyltransferase (C18:0) (EC 2.3.1.15), encoded by SGB_006__k141_19924_9.
- H+ + strcoa + 1-octadecanoyl-sn-glycerol 3-phosphate -> CoA + 1,2-dioctadecanoyl-sn-glycerol 3-phosphate in the cytosol. stearoyl-1-acylglycerol-3-phosphate O-acyltransferase (EC 2.3.1.51), encoded by SGB_006__k141_11221_6 or SGB_006__k141_8964_13.
- H+ + Glycerol-3-phosphate + Octadecenoyl-ACP -> ACP + 1-octadec-11-enoyl-sn-glycerol 3-phosphate in the cytosol. glycerol-3-phosphate acyltransferase (C18:1) (EC 2.3.1.15), encoded by SGB_006__k141_19924_9.
- Glycerol-3-phosphate + Myristoyl-CoA -> CoA + 1-tetradecanoyl-sn-glycerol 3-phosphate in the cytosol. myristoyl-glycerol-3-phosphate O-acyltransferase (EC 2.3.1.15), encoded by SGB_006__k141_19924_9.
- Glycerol-3-phosphate + strcoa -> CoA + 1-octadecanoyl-sn-glycerol 3-phosphate in the cytosol. acyl-CoA:sn-glycerol-3-phosphate 1-O-acyltransferase (EC 2.3.1.15), encoded by SGB_006__k141_19924_9.
- Glycerol-3-phosphate + fa11coa -> CoA + 1-isoheptadecanoyl-sn-glycerol 3-phosphate in the cytosol. isoheptadecanoyl-glycerol-3-phosphate O-acyltransferase (EC 2.3.1.15), encoded by SGB_006__k141_19924_9.
- fa11coa + 1-isoheptadecanoyl-sn-glycerol 3-phosphate -> H+ + CoA + 1,2-diisoheptadecanoyl-sn-glycerol 3-phosphate in the cytosol. isoheptadecanoyl-1-acylglycerol-3-phosphate O-acyltransferase (EC 2.3.1.51), encoded by SGB_006__k141_11221_6 or SGB_006__k141_8964_13.
- Glycerol-3-phosphate + fa12coa -> CoA + 1-anteisoheptadecanoyl-sn-glycerol 3-phosphate in the cytosol. anteisoheptadecanoyl-glycerol-3-phosphate O-acyltransferase (EC 2.3.1.15), encoded by SGB_006__k141_19924_9.
- fa12coa + 1-anteisoheptadecanoyl-sn-glycerol 3-phosphate -> H+ + CoA + 1,2-dianteisoheptadecanoyl-sn-glycerol 3-phosphate in the cytosol. anteisoheptadecanoyl-1-acylglycerol-3-phosphate O-acyltransferase (EC 2.3.1.51), encoded by SGB_006__k141_11221_6 or SGB_006__k141_8964_13.
- Glycerol-3-phosphate + fa1coa -> CoA + 1-isotetradecanoyl-sn-glycerol 3-phosphate in the cytosol. isotetradecanoyl-glycerol-3-phosphate O-acyltransferase (EC 2.3.1.15), encoded by SGB_006__k141_19924_9.
- fa1coa + 1-isotetradecanoyl-sn-glycerol 3-phosphate -> H+ + CoA + 1,2-diisotetradecanoyl-sn-glycerol 3-phosphate in the cytosol. isotetradecanoyl-1-acylglycerol-3-phosphate O-acyltransferase (EC 2.3.1.51), encoded by SGB_006__k141_11221_6 or SGB_006__k141_8964_13.
- Glycerol-3-phosphate + fa3coa -> CoA + 1-isopentadecanoyl-sn-glycerol 3-phosphate in the cytosol. isopentadecanoyl-glycerol-3-phosphate O-acyltransferase (EC 2.3.1.15), encoded by SGB_006__k141_19924_9.
- fa3coa + 1-isopentadecanoyl-sn-glycerol 3-phosphate -> H+ + CoA + 1,2-diisopentadecanoyl-sn-glycerol 3-phosphate in the cytosol. isopentadecanoyl-1-acylglycerol-3-phosphate O-acyltransferase (EC 2.3.1.51), encoded by SGB_006__k141_11221_6 or SGB_006__k141_8964_13.
- Glycerol-3-phosphate + fa4coa -> CoA + 1-anteisopentadecanoyl-sn-glycerol 3-phosphate in the cytosol. anteisopentadecanoyl-glycerol-3-phosphate O-acyltransferase (EC 2.3.1.15), encoded by SGB_006__k141_19924_9.
- fa4coa + 1-anteisopentadecanoyl-sn-glycerol 3-phosphate -> H+ + CoA + 1,2-dianteisopentadecanoyl-sn-glycerol 3-phosphate in the cytosol. anteisopentadecanoyl-1-acylglycerol-3-phosphate O-acyltransferase (EC 2.3.1.51), encoded by SGB_006__k141_11221_6 or SGB_006__k141_8964_13.
- Glycerol-3-phosphate + fa6coa -> CoA + 1-isohexadecanoyl-sn-glycerol 3-phosphate in the cytosol. isohexadecanoyl-glycerol-3-phosphate O-acyltransferase (EC 2.3.1.15), encoded by SGB_006__k141_19924_9.
- fa6coa + 1-isohexadecanoyl-sn-glycerol 3-phosphate -> H+ + CoA + 1,2-diisohexadecanoyl-sn-glycerol 3-phosphate in the cytosol. isohexadecanoyl-1-acylglycerol-3-phosphate O-acyltransferase (EC 2.3.1.51), encoded by SGB_006__k141_11221_6 or SGB_006__k141_8964_13.
- Palmitoyl-CoA + 1-hexadecanoyl-sn-glycerol 3-phosphate -> CoA + 1,2-dihexadecanoyl-sn-glycerol 3-phosphate in the cytosol. palmitoyl-1-acylglycerol-3-phosphate O-acyltransferase (EC 2.3.1.51), encoded by SGB_006__k141_11221_6 or SGB_006__k141_8964_13.